KBase model GCF_000265465.1: Ubiquinone and other terpenoid-quinone biosynthesis
Organism: Ornithobacterium rhinotracheale DSM 15997
14 reactions and 7 genes.
The model file names no subsystems; reactions are grouped by the subsystem or pathway that their identifiers have in BiGG, VMH, KEGG or MetaCyc, so a group may be only a fragment of its pathway.

1. L-Tyrosine:2-oxoglutarate aminotransferase (rxn00527_c0), EC 2.6.1.1, 2.6.1.5, 2.6.1.57
   2-Oxoglutarate + L-Tyrosine <-> L-Glutamate + p-hydroxyphenylpyruvate  (cytosol)
   Genes: ORNRH_RS06720 and ORNRH_RS03860
   KEGG R00734

2. Chorismate hydroxymutase (rxn01258_c0), EC 5.4.4.2, 5.4.99.6
   Chorismate <-> Isochorismate  (cytosol)
   Genes: ORNRH_RS07585
   KEGG R01717

3. 2-succinyl-5-enolpyruvyl-6-hydroxy-3-cyclohexene-1-carboxylate synthase (rxn11702_c0), EC 2.2.1.9
   2-Oxoglutarate + H+ + Isochorismate -> CO2 + 2-Succinyl-5-enolpyruvyl-6-hydroxy-3-cyclohexene-1-carboxylate  (cytosol)
   Genes: menD
   KEGG R08165

4. 2-succinyl-6-hydroxy-2,4-cyclohexadiene-1-carboxylate synthase (rxn11703_c0), EC 4.2.99.20
   2-Succinyl-5-enolpyruvyl-6-hydroxy-3-cyclohexene-1-carboxylate -> Pyruvate + SHCHC  (cytosol)
   KEGG R08166

5. (1R,6R)-6-hydroxy-2-succinylcyclohexa-2,4-diene-1-carboxylate hydrolyase (2-succinylbenzoate-forming) (rxn02832_c0), EC 4.2.1.113
   SHCHC -> H2O + Succinylbenzoate  (cytosol)
   Genes: ORNRH_RS00865
   KEGG R04031

6. O-Succinylbenzoate:CoA ligase (AMP-forming) (rxn02831_c0), EC 6.2.1.26
   ATP + CoA + Succinylbenzoate -> PPi + AMP + H+ + Succinylbenzoyl-CoA  (cytosol)
   Genes: ORNRH_RS00860
   KEGG R04030

7. O-Succinylbenzoyl-CoA 1,4-dihydroxy-2-naphthoate-lyase (rxn02898_c0), EC 4.1.3.36
   Succinylbenzoyl-CoA -> CoA + 1-4-Dihydroxy-2-naphthoate  (cytosol)
   Genes: ORNRH_RS09320
   KEGG R04150

8. 4-(2-carboxyphenyl)-4-oxobutanoyl-CoA dehydratase (cyclizing) (rxn05024_c0), EC 4.1.3.36
   H+ + Succinylbenzoyl-CoA -> H2O + 1,4-Dihydroxy-2-naphthoyl-CoA  (cytosol)
   Genes: ORNRH_RS09320
   KEGG R07263

9. rxn03397_c0, EC 2.1.1.201
   S-Adenosyl-L-methionine + 2-Octaprenyl-6-methoxy-1,4-benzoquinone -> S-Adenosyl-homocysteine + H+ + 2-Octaprenyl-3-methyl-6-methoxy-1,4-benzoquinone  (cytosol)
   KEGG R04990

10. 2-Octaprenyl-3-methyl-6-methoxy-1,4-benzoquinone ,NADPH2:oxygen oxidoreductase (rxn04139_c0), EC 1.14.13.-
   NADPH + O2 + H+ + 2-Octaprenyl-3-methyl-6-methoxy-1,4-benzoquinone -> H2O + NADP + 2-Octaprenyl-3-methyl-5-hydroxy-6-methoxy-1,4-benzoquinone  (cytosol)
   KEGG R06146

11. 3-demethylubiquinone-9 3-o-methyltransferase (rxn11946_c0), EC 2.1.1.64
   S-Adenosyl-L-methionine + 2-Octaprenyl-3-methyl-5-hydroxy-6-methoxy-1,4-benzoquinone -> S-Adenosyl-homocysteine + H+ + Ubiquinone-8  (cytosol)
   KEGG R05614

12. S-adenosyl-L-methionine:3-(all-trans-octaprenyl)benzene-1,2-diol 2-O-methyltransferase (rxn03395_c0), EC 2.1.1.222
   S-Adenosyl-L-methionine + 2-Octaprenyl-6-hydroxyphenol -> S-Adenosyl-homocysteine + H+ + 2-Octaprenyl-6-methoxyphenol  (cytosol)
   KEGG R04988

13. all-trans-octaprenyl-diphosphate:4-hydroxybenzoate 3-octaprenyltransferase (rxn03893_c0), EC 2.5.1.-, 2.5.1.39
   4-Hydroxybenzoate + Farnesylfarnesylgeraniol -> PPi + H+ + 3-Octaprenyl-4-hydroxybenzoate  (cytosol)
   KEGG R05615

14. 3-octaprenyl-4-hydroxybenzoate carboxy-lyase (rxn03393_c0), EC 4.1.1.-
   H+ + 3-Octaprenyl-4-hydroxybenzoate -> CO2 + 2-Octaprenylphenol  (cytosol)
   KEGG R04986